Path2Models BMID000000142129: Aminoacyl-tRNA biosynthesis
Organism: Streptococcus suis ST1
24 reactions and 25 genes.
The model assigns no subsystems; reactions are grouped by the KEGG pathway of their KEGG reaction, so a group may be only a fragment of its pathway. Arrows are two-way because the pipeline did not curate directions.

1. 10-Formyltetrahydrofolate:L-methionyl-tRNA N-formyltransferase, EC 2.1.2.9
   (6S)-5,6,7,8-tetrahydrofolate + N-formylmethionyl-tRNA(fMet) <=> 10-formyltetrahydrofolate(2-) + Met-tRNA(Met)  (intracellular)
   Genes: SSUST1_0425

2. L-Methionine:tRNAMet ligase (AMP-forming), EC 6.1.1.10
   H(+) + diphosphate(3-) + AMP + Met-tRNA(Met) <=> ATP + L-methionine zwitterion + tRNA(Met)  (intracellular)
   Genes: SSUST1_0716

3. L-Cysteine:tRNA(Cys) ligase (AMP-forming), EC 6.1.1.16
   H(+) + ATP + L-cysteine zwitterion + tRNA(Cys) <=> diphosphate(3-) + AMP + L-cysteinyl-tRNA(Cys)  (intracellular)
   Genes: SSUST1_1815

4. L-Isoleucine:tRNA(Ile) ligase (AMP-forming), EC 6.1.1.5
   H(+) + diphosphate(3-) + AMP + L-isoleucyl-tRNA(Ile) <=> L-isoleucine zwitterion + ATP + tRNA(Ile)  (intracellular)
   Genes: SSUST1_0489

5. L-Asparagine:tRNA(Asn) ligase (AMP-forming), EC 6.1.1.22
   H(+) + diphosphate(3-) + AMP + Asn-tRNA(Asn) <=> L-asparagine zwitterion + ATP + tRNA(Asn)  (intracellular)
   Genes: SSUST1_1195

6. L-Histidine:tRNA(His) ligase (AMP-forming), EC 6.1.1.21
   H(+) + diphosphate(3-) + AMP + L-histidyl-tRNA(His) <=> L-histidine zwitterion + ATP + tRNA(His)  (intracellular)
   Genes: SSUST1_0275

7. L-Phenylalanine:tRNA(Ala) ligase (AMP-forming), EC 6.1.1.20
   H(+) + diphosphate(3-) + AMP + L-phenylalanyl-tRNA(Phe) <=> ATP + tRNA(Phe) + L-phenylalanine  (intracellular)
   Genes: SSUST1_0804 or SSUST1_0806

8. L-Arginine:tRNA(Arg) ligase (AMP-forming), EC 6.1.1.19
   2 H(+) + diphosphate(3-) + AMP + Arg-tRNA(Arg) <=> ATP + L-argininium(1+) + tRNA(Arg)  (intracellular)
   Genes: SSUST1_2021

9. glycine:tRNA(Gly) ligase (AMP-forming), EC 6.1.1.14
   H(+) + diphosphate(3-) + AMP + glycyl-tRNA(Gly) <=> glycine + ATP + tRNA(Gly)  (intracellular)
   Genes: SSUST1_1649 or SSUST1_1650

10. L-Aspartate:tRNA(Asp) ligase (AMP-forming), EC 6.1.1.12, 6.1.1.23
   ATP + L-aspartate(1-) + tRNA(Asp) <=> diphosphate(3-) + AMP + L-aspartyl-tRNA(Asn)  (intracellular)
   Genes: SSUST1_2035

11. Asp-tRNA(Asn):L-glutamine amido-ligase (ADP-forming), EC 6.3.5.6
   H2O + ATP + L-glutamine zwitterion + L-aspartyl-tRNA(Asn) <=> 2 H(+) + ADP + L-glutamate + Asn-tRNA(Asn) + phosphate  (intracellular)
   Genes: SSUST1_0358 or SSUST1_0359 or SSUST1_0360

12. Glu-tRNA(Gln):L-glutamine amido-ligase(ADP-forming), EC 6.3.5.7
   H2O + ATP + L-glutamine zwitterion + L-glutamyl-tRNA(Glu) <=> 2 H(+) + ADP + L-glutamate + Gln-tRNA(Gln) + phosphate  (intracellular)
   Genes: SSUST1_0358 or SSUST1_0359 or SSUST1_0360

13. L-Glutamate:tRNA(Gln) ligase (AMP-forming), EC 6.1.1.24
   H(+) + ATP + tRNA(Gln) + L-glutamate <=> diphosphate(3-) + AMP + L-glutamyl-tRNA(Glu)  (intracellular)
   Genes: SSUST1_1917

14. L-glutamate:tRNA(Glu) ligase (AMP-forming), EC 6.1.1.17, 6.1.1.24
   ATP + L-glutamate + tRNA(Glu) <=> diphosphate(3-) + AMP + L-glutamyl-tRNA(Glu)  (intracellular)
   Genes: SSUST1_1917

15. L-Serine:tRNA(Ser) ligase (AMP-forming), EC 6.1.1.11
   H(+) + diphosphate(3-) + AMP + L-seryl-tRNA(Ser) <=> ATP + L-serine + tRNA(Ser)  (intracellular)
   Genes: SSUST1_1668

16. L-serine:tRNASec ligase (AMP-forming), EC 6.1.1.11
   H(+) + ATP + L-serine + tRNA(Sec) <=> diphosphate(3-) + AMP + L-seryl-tRNA(Sec)  (intracellular)
   Genes: SSUST1_1668

17. L-Valine:tRNAVal ligase (AMP-forming), EC 6.1.1.9
   H(+) + diphosphate(3-) + AMP + L-valyl-tRNA(Val) <=> L-valine zwitterion + ATP + tRNA(Val)  (intracellular)
   Genes: SSUST1_0460

18. L-Alanine:tRNA(Ala) ligase (AMP-forming), EC 6.1.1.7
   H(+) + diphosphate(3-) + AMP + Ala-tRNA(Ala) <=> ATP + L-alanine zwitterion + tRNA(Ala)  (intracellular)
   Genes: SSUST1_0724

19. L-Lysine:tRNALys ligase (AMP-forming), EC 6.1.1.6
   H(+) + ATP + L-lysinium(1+) + MNXM95609 <=> diphosphate(3-) + AMP + L-lysyl-tRNA(Lys)  (intracellular)
   Genes: SSUST1_0519

20. L-Leucine:tRNA(Leu) ligase (AMP-forming), EC 6.1.1.4
   H(+) + diphosphate(3-) + AMP + Leu-tRNA(Leu) <=> L-leucine zwitterion + ATP + tRNA(Leu)  (intracellular)
   Genes: SSUST1_1978

21. L-Threonine:tRNA(Thr) ligase (AMP-forming), EC 6.1.1.3
   H(+) + diphosphate(3-) + AMP + L-threonyl-tRNA(Thr) <=> L-threonine zwitterion + ATP + tRNA(Thr)  (intracellular)
   Genes: SSUST1_0595

22. L-Tryptophan -tRNA(Trp) ligase (AMP-forming), EC 6.1.1.2
   H(+) + diphosphate(3-) + AMP + L-tryptophyl-tRNA(Trp) <=> ATP + tRNA(Trp) + L-tryptophan zwitterion  (intracellular)
   Genes: SSUST1_2073

23. L-Tyrosine:tRNA(Tyr) ligase (AMP-forming), EC 6.1.1.1
   H(+) + diphosphate(3-) + AMP + L-tyrosyl-tRNA(Tyr) <=> ATP + L-tyrosine zwitterion + tRNA(Tyr)  (intracellular)
   Genes: SSUST1_0132

24. L-proline:tRNA(Pro) ligase (AMP-forming), EC 6.1.1.15
   H(+) + diphosphate(3-) + AMP + L-prolyl-tRNA(Pro) <=> L-proline + ATP + tRNA(Pro)  (intracellular)
   Genes: SSUST1_1856